Organism: Saccharomyces cerevisiae
Category: Metabolite Pathway / Metabolic

Description:
The biosynthesis of cardiolipin (CL) begins in the endoplasmic reticulum. Glycerone phosphate interacts with an NADPH resulting in the release of NADP and glycerol 3-phosphate. Glycerol 3-phosphate reacts with glycerol-3-phosphate O-acyltransferase resulting in the release of 1-acyl-sn-glycerol 3-phosphate (lysophosphatidic acid or LysoPA). The resulting compound reacts with an acyl-CoA via lysophosphatidate acyltransferase, resulting in the release of a phosphatidic acid (PA or 1,2-diacyl-sn-glycerol 3-phosphate). Phosphatidic acid is transported to the mitochondrial outer membrane. Once in, it gets transported into the mitochondrial inner membrane. The phosphatidic acid reacts with cytidine triphosphate through a phosphatidate cytidyltransferase resulting in the release of a CDP-diacylglycerol (CDP-DG). The resulting compound reacts with a glycerol 3-phosphate through a CDP-diacylglycerol-glycerol-3-phosphate 3-phosphatidyltransferase resulting in the release of cytidine monophosphate and phosphatidylglycerophosphate (PGP). PGP reacts with phosphatidylglycerophosphatase GEP4 resulting in the release of phosphatidylglycerol (PG). PG reacts with a CDP-DG through a cardiolipin synthase resulting in the release of CL and cytidine monophosphate. Cardiolipin remodelling begins with the removal of an acyl chain to form 1-monolysocardiolipin (1-MLCL) via the lipase Cld1p. This is followed by the enzyme Taz1p transferring an acyl chain from a phospholipid (e.g. phosphatidylcholine) to reform cardiolipin.

Steps:
1. Hydrogen Ion + Glycerone phosphate + NADPH => NADP + Glycerol 3-phosphate
2. (2E)-Hexadecenoyl-CoA + Glycerol 3-phosphate => Coenzyme A + 1-palmitoylglycerol 3-phosphate; enzyme: Glycerol-3-phosphate O-acyltransferase (GPT2, SCT1)
3. Palmityl-CoA + 1-palmitoylglycerol 3-phosphate => Coenzyme A + PA(10:0/14:1(9Z)); enzyme: oleoyl-CoA: lysophosphatidate acyltransferase (LOA1, ALE1, TGL4, SLC1, TGL5)
4. Transport: PA(10:0/14:1(9Z)) [Endoplasmic Reticulum] => PA(10:0/14:1(9Z)) [Mitochondrial Outer Membrane]; transporter: ERMES COMPLEX (MMM1, MDM12, MDM10, MDM34)
5. Transport: PA(10:0/14:1(9Z)) [Mitochondrial Outer Membrane] => PA(10:0/14:1(9Z)) [Inner Membrane]; transporter: Ups1/Mdm35p heterodimer (UPS1, MDM35)
6. Cytidine triphosphate + PA(10:0/14:1(9Z)) + Hydrogen Ion => CDP-DG(10:0/14:1(9Z)) + Pyrophosphate; enzyme: Phosphatidate cytidylyltransferase (CDS1, TAM41); EC 2.7.7.41
7. CDP-DG(10:0/14:1(9Z)) + Glycerol 3-phosphate => Cytidine monophosphate + PGP(16:0/16:0) + Hydrogen Ion; enzyme: CDP-diacylglycerol--glycerol-3-phosphate 3-phosphatidyltransferase (PGS1); EC 2.7.8.5
8. Water + PGP(16:0/16:0) => PG(16:0/16:0) + Phosphate; enzyme: Phosphatidylglycerophosphatase GEP4, mitochondrial (GEP4); EC 3.1.3.27
9. PG(16:0/16:0) + CDP-DG(16:0/24:1(9Z)) => Cytidine monophosphate + CL(10:0/14:1(9Z)/16:0/24:1(9Z)) + Hydrogen Ion; enzyme: Cardiolipin synthase (CMP-forming) (CRD1); EC 2.7.8.41
10. CL(10:0/14:1(9Z)/16:0/24:1(9Z)) => CL(10:0/14:1(9Z)/16:0/24:1(9Z)) (the change is not specified)
11. CL(10:0/14:1(9Z)/16:0/24:1(9Z)) => 1-MLCL(0:0/10:0/14:1(9Z)/16:0); enzyme: lipase Cldp1 (CENPK1137D_3078)
12. 1-MLCL(0:0/10:0/14:1(9Z)/16:0) => 2-MLCL(10:0/14:1(9Z)/16:0/0:0)
13. 2-MLCL(10:0/14:1(9Z)/16:0/0:0) => 2-MLCL(10:0/14:1(9Z)/16:0/0:0) (the change is not specified)
14. 2-MLCL(10:0/14:1(9Z)/16:0/0:0) => CL(10:0/14:1(9Z)/16:0/24:1(9Z)); enzyme: transacylase Taz1p (CENPK1137D_1833)

Proteins:
Glycerol-3-phosphate O-acyltransferase 2 (GPT2, P36148); Glycerol-3-phosphate O-acyltransferase 1 (SCT1, P32784); acyl-CoA:lyso-phospholipid acyltransferase (ALE1, Q08548); Probable 1-acyl-sn-glycerol-3-phosphate acyltransferase (SLC1, P33333); Lipase 4 (TGL4, P36165); Lysophosphatidic acid:oleoyl-CoA acyltransferase 1 (LOA1, Q06508); Lipase 5 (TGL5, Q12043); CDP-diacylglycerol--glycerol-3-phosphate 3-phosphatidyltransferase (PGS1, P25578); Phosphatidate cytidylyltransferase, mitochondrial (TAM41, P53230); Phosphatidylglycerophosphatase GEP4, mitochondrial (GEP4, P38812); Protein UPS1, mitochondrial (UPS1, Q05776); Mitochondrial distribution and morphology protein 34 (MDM34, P53083); Phosphatidate cytidylyltransferase (CDS1, P38221); Mitochondrial distribution and morphology protein 35 (MDM35, O60200); Maintenance of mitochondrial morphology protein 1 (MMM1, P41800); Mitochondrial distribution and morphology protein 10 (MDM10, P18409); Mitochondrial distribution and morphology protein 12 (MDM12, Q92328); Cardiolipin synthase (CMP-forming) (CRD1, Q07560); lipase Cldp1 (CENPK1137D_3078, N1P9W4); transacylase Taz1p (CENPK1137D_1833, N1NWI7)

Metabolites:
(2E)-Hexadecenoyl-CoA; 1-MLCL(0:0/10:0/14:1(9Z)/16:0); 1-palmitoylglycerol 3-phosphate; 2-MLCL(10:0/14:1(9Z)/16:0/0:0); CDP-DG(10:0/14:1(9Z)); CDP-DG(16:0/24:1(9Z)); CL(10:0/14:1(9Z)/16:0/24:1(9Z)); Coenzyme A; Cytidine monophosphate; Cytidine triphosphate; Glycerol 3-phosphate; Glycerone phosphate; Hydrogen Ion; NADP; NADPH; PA(10:0/14:1(9Z)); PG(16:0/16:0); PGP(16:0/16:0); Palmityl-CoA; Phosphate; Pyrophosphate; Water

References:
PMID 8196651, PMID 7961476, PMID 15210723, PMID 7476212, PMID 8789261, PMID 9169874, PMID 11544256, PMID 8196765, PMID 24374639, PMID 7608137, PMID 1332308, PMID 8972579, PMID 8203164

Pathway: Cardiolipin Biosynthesis CL(10:0/14:1(9Z)/16:0/24:1(9Z)) (SMP0003775, PW004573)